De Novo Triacylglycerol Biosynthesis TG(a-21:0/22:0/10:0) (SMP0038184, PW039088)

Organism: Homo sapiens
Category: Metabolic

Summary
A triglyceride (TG, triacylglycerol, TAG, or triacylglyceride) is an ester derived from glycerol and three fatty acids. Triglycerides are the main constituents of body fat in humans and other animals, as well as vegetable fat. They are also present in the blood to enable the bidirectional transference of adipose fat and blood glucose from the liver, and are a major component of human skin oils. (Wikipedia) De novo biosynthesis of triglycerides is also known as the phosphatidic acid pathway, and it is mainly associated with the liver and adipose tissue. All membrane-localized enzymes are coloured dark green in the image. First, dihydroxyacetone phosphate (or glycerone phosphate) from glycolysis is used by the cytosolic enzyme glycerol-3-phosphate dehydrogenase [NAD(+)] to synthesize sn-glycerol 3-phosphate. Second, the mitochondrial outer membrane enzyme glycerol-3-phosphate acyltransferase esterifies an acyl-group to the sn-1 position of sn-glycerol 3-phosphate to form 1-acyl-sn-glycerol 3-phosphate (lysophosphatidic acid or LPA). The next three steps are localized to the endoplasmic reticulum membrane. The enzyme 1-acyl-sn-glycerol-3-phosphate acyltransferase converts LPA into phosphatidic acid (1,2-diacyl-sn-glycerol 3-phosphate) by esterifying an acyl-group to the sn-2 position of the glycerol backbone. Next, magnesium-dependent phosphatidate phosphatase catalyzes the conversion of phosphatidic acid into diacylglycerol. Last, the enzyme diacylglycerol O-acyltransferase synthesizes triacylglycerol from diacylglycerol and a fatty acyl-CoA.

Proteins
Glycerol-3-phosphate acyltransferase 1, mitochondrial (GPAM, Q9HCL2); Glycerol-3-phosphate dehydrogenase [NAD(+)], cytoplasmic (GPD1, P21695); 1-acyl-sn-glycerol-3-phosphate acyltransferase alpha (AGPAT1, Q99943); Diacylglycerol O-acyltransferase 1 (DGAT1, O75907); Phosphatidate phosphatase LPIN1 (LPIN1, Q14693)

Metabolites
Anteisoheneicosanoyl-CoA; Coenzyme A; DG(a-21:0/22:0/0:0); Decanoyl-CoA; Dihydroxyacetone phosphate; Docosanoyl-CoA; Glycerol 3-phosphate; Hydrogen Ion; LPA(a-21:0/0:0); NAD; NADH; PA(a-21:0/22:0); Phosphate; TG(a-21:0/22:0/10:0); Water

Reactions
1. NADH + Dihydroxyacetone phosphate + Hydrogen Ion => NAD + Glycerol 3-phosphate; catalyst: Glycerol-3-phosphate dehydrogenase [NAD(+)], cytoplasmic (GPD1)
2. Anteisoheneicosanoyl-CoA + Glycerol 3-phosphate => Coenzyme A + LPA(a-21:0/0:0); catalyst: Glycerol-3-phosphate acyltransferase 1, mitochondrial (GPAM)
3. Docosanoyl-CoA + LPA(a-21:0/0:0) => Coenzyme A + PA(a-21:0/22:0); catalyst: 1-acyl-sn-glycerol-3-phosphate acyltransferase alpha (AGPAT1)
4. Water + PA(a-21:0/22:0) => DG(a-21:0/22:0/0:0) + Phosphate; catalyst: Phosphatidate phosphatase LPIN1 (LPIN1)
5. Decanoyl-CoA + DG(a-21:0/22:0/0:0) => Coenzyme A + TG(a-21:0/22:0/10:0); catalyst: Diacylglycerol O-acyltransferase 1 (DGAT1)

Linked pathways
Glycolysis via Dihydroxyacetone phosphate

References
PMID 18238778, PMID 21873652, PMID 16214399, PMID 8944226, PMID 24549054, PMID 7772607, PMID 14702039, PMID 17974005